Prevotella_12 (cgj-tang/MAMBO_MCMC_run): Cysteine and methionine metabolism
Organism: an organism or community that the file does not name
11 reactions and 9 genes.
The model file names no subsystems; reactions are grouped by the subsystem or pathway that their identifiers have in BiGG, VMH, KEGG or MetaCyc, so a group may be only a fragment of its pathway.

1. O-Acetyl-L-homoserine acetate-lyase (adding methanethiol) (rxn00952_c0), EC 2.5.1.49, 4.2.99.10
   H2S + O-Acetyl-L-homoserine -> Acetate + H+ + Homocysteine  (cytosol_0)
   Genes: (kb|g.2466.peg.1209) or (kb|g.2466.peg.610)

2. 5-Methyltetrahydrofolate:L-homocysteine S-methyltransferase (rxn00693_c0), EC 2.1.1.13
   Homocysteine + 5-Methyltetrahydrofolate <-> L-Methionine + Tetrahydrofolate  (cytosol_0)
   Genes: kb|g.2466.peg.2186

3. ATP:L-methione S-adenosyltransferase (rxn00126_c0), EC 2.5.1.6
   H2O + ATP + L-Methionine -> Phosphate + PPi + S-Adenosyl-L-methionine  (cytosol_0)
   Genes: kb|g.2466.peg.1385

4. L-methionine:oxidized-thioredoxin S-oxidoreductase (rxn06077_c0), EC 1.8.4.13, 1.8.4.14
   H2O + L-Methionine + trdox <-> L-Methionine S-oxide + trdrd  (cytosol_0)
   Genes: kb|g.2466.peg.2275

5. O-Acetyl-L-homoserine acetate-lyase (adding methanethiol) (rxn06078_c0)
   H2S2O3 + O-Acetyl-L-homoserine + trdrd -> Acetate + Sulfite + Homocysteine + trdox  (cytosol_0)
   Genes: (kb|g.2466.peg.1209) or (kb|g.2466.peg.610)

6. S-Adenosyl-L-homocysteine homocysteinylribohydrolase (rxn00143_c0), EC 3.2.2.9
   H2O + S-Adenosyl-homocysteine <-> Adenine + S-Ribosylhomocysteine  (cytosol_0)
   Genes: (kb|g.2466.peg.1648) and (kb|g.2466.peg.1648)

7. Methylthioadenosine methylthioribohydrolase (rxn01021_c0), EC 3.2.2.16, 3.2.2.9
   H2O + 5-Methylthioadenosine <-> Adenine + 5-Methylthio-D-ribose  (cytosol_0)
   Genes: (kb|g.2466.peg.1648) and (kb|g.2466.peg.1648)

8. Succinyl-CoA:L-homoserine O-succinyltransferase (rxn01304_c0), EC 2.3.1.46
   Succinyl-CoA + L-Homoserine -> CoA + O-Succinyl-L-homoserine  (cytosol_0)
   Genes: kb|g.2466.peg.2324

9. O-Succinyl-L-homoserine succinate-lyase (adding cysteine) (rxn05957_c0), EC 2.5.1.-, 2.5.1.48
   H2S + O-Succinyl-L-homoserine -> Succinate + H+ + Homocysteine  (cytosol_0)
   Genes: (kb|g.2466.peg.1209) or (kb|g.2466.peg.610)

10. serine O-acetyltransferase (rxn00423_c0), EC 2.3.1.30
   Acetyl-CoA + L-Serine -> CoA + O-Acetyl-L-serine  (cytosol_0)
   Genes: kb|g.2466.peg.1035

11. O3-Acetyl-L-serine acetate-lyase (adding hydrogen sulfide) (rxn00649_c0), EC 2.5.1.47, 2.5.1.65
   H2S + O-Acetyl-L-serine -> Acetate + H+ + L-Cysteine  (cytosol_0)
   Genes: kb|g.2466.peg.1738

Genes: kb|g.2466.peg.1209, kb|g.2466.peg.610, kb|g.2466.peg.1738, kb|g.2466.peg.1648, kb|g.2466.peg.2186, kb|g.2466.peg.2324, kb|g.2466.peg.1035, kb|g.2466.peg.1385, kb|g.2466.peg.2275